Organism: Thermus thermophilus (strain ATCC 27634 / DSM 579 / HB8)
Category: Metabolite Pathway / Metabolic
Propagated by homology from SMP0631162

## Description
Phospholipids are membrane components in E. coli. The major phospholipids of E. coli are phosphatidylethanolamine, phosphatidylglycerol, and cardiolipin. All phospholipids contain sn-glycerol-3-phosphate esterified with fatty acids at the sn-1 and sn-2 positions. The reaction starts from a glycerone phosphate (dihydroxyacetone phosphate) produced in glycolysis. The glycerone phosphate is transformed into an sn-glycerol 3-phosphate (glycerol 3 phosphate) by NADPH-driven glycerol-3-phosphate dehydrogenase. sn-Glycerol 3-phosphate is transformed to a 1-acyl-sn-glycerol 3-phosphate (lysophosphatidic acid). This can be achieved by an sn-glycerol-3-phosphate acyltransferase that interacts either with a long-chain acyl-CoA or with an acyl-[acp]. The 1-acyl-sn-glycerol 3-phosphate is transformed into a 1,2-diacyl-sn-glycerol 3-phosphate (phosphatidic acid) through a 1-acylglycerol-3-phosphate O-acyltransferase. This compound is then converted into a CPD-diacylglycerol through a CTP phosphatidate cytididyltransferase. CPD-diacylglycerol can be transformed either into an L-1-phosphatidylserine or an L-1-phosphatidylglycerol-phosphate through a phosphatidylserine synthase or a phosphatidylglycerophosphate synthase, respectively. The L-1-phosphatidylserine transforms into L-1-phosphatidylethanolamine through a phosphatidylserine decarboxylase. On the other hand, L-1-phosphatidylglycerol-phosphate gets transformed into an L-1-phosphatidyl-glycerol through a phosphatidylglycerophosphatase. These 2 products combine to produce a cardiolipin and an ethanolamine. The L-1 phosphatidyl-glycerol can also interact with cardiolipin synthase resulting in a glycerol and a cardiolipin.

Pathway: Cardiolipin Biosynthesis CL(16:0/19:1(9Z)/16:0/19:1(9Z)) (SMP0676293)